# Metabolic pathways - Mesoterricola sediminis (part 4 of 6)
KEGG pathway msea01100
Organism: Mesoterricola sediminis (Prokaryotes > Bacteria > Acidobacteriota > Mesoterricola)
Derived from the reference map by orthology, which does not show that the pathway is active here.

Histidine degradation, histidine => N-formiminoglutamate => glutamate (module M00045, partly present):
(5) N-Formyl-L-glutamate <=> L-Glutamate. Reaction R00525. No gene is listed for this step.

Propanoyl-CoA metabolism, propanoyl-CoA => succinyl-CoA (module M00741, partly present):
(1) Propanoyl-CoA <=> (S)-Methylmalonyl-CoA. ATP + Propanoyl-CoA + HCO3- <=> ADP + Orthophosphate + (S)-Methylmalonyl-CoA (R01859, EC 6.4.1.3). Catalysed by propionyl-CoA carboxylase beta subunit: METESE_04170, METESE_37300; propionyl-CoA carboxylase: METESE_10620; acetyl-CoA/propionyl-CoA carboxylase carboxyl transferase subunit: METESE_10920.
(2) (S)-Methylmalonyl-CoA <=> (R)-Methylmalonyl-CoA. (R)-Methylmalonyl-CoA <=> (S)-Methylmalonyl-CoA (R02765, EC 5.1.99.1). Catalysed by methylmalonyl-CoA/ethylmalonyl-CoA epimerase: mceE (METESE_35980).
(3) (R)-Methylmalonyl-CoA <=> Succinyl-CoA (R00833, EC 5.4.99.2). Catalysed by methylmalonyl-CoA mutase, N-terminal domain: METESE_20260; methylmalonyl-CoA mutase, C-terminal domain: METESE_22490.

Isoleucine biosynthesis, pyruvate => 2-oxobutanoate (module M00535, partly present):
(1) Pyruvate <=> (R)-2-Methylmalate. Reaction R07399. No gene is listed for this step.
(2) (R)-2-Methylmalate <=> 2-Methylmaleate. (R)-2-Methylmalate <=> 2-Methylmaleate + H2O (R03896, EC 4.2.1.35). Catalysed by 3-isopropylmalate/(R)-2-methylmalate dehydratase large subunit: METESE_02280, leuC_1, leuC_2; 3-isopropylmalate/(R)-2-methylmalate dehydratase small subunit: METESE_02290, leuD_1, leuD_2.
(3) 2-Methylmaleate <=> D-erythro-3-Methylmalate. 2-Methylmaleate + H2O <=> D-erythro-3-Methylmalate (R03898, EC 4.2.1.35). Catalysed by 3-isopropylmalate/(R)-2-methylmalate dehydratase large subunit: METESE_02280, leuC_1, leuC_2; 3-isopropylmalate/(R)-2-methylmalate dehydratase small subunit: METESE_02290, leuD_1, leuD_2.
(4) D-erythro-3-Methylmalate <=> 2-Oxobutanoate. 2-Oxobutanoate + CO2 + NADH + H+ <=> D-erythro-3-Methylmalate + NAD+ (R00994, EC 1.1.1.85). Catalysed by 3-isopropylmalate dehydrogenase: leuB.

Und-P-alpha-L-Ara4N biosynthesis, UDP-Glc => UDP-L-Ara4FN => Und-P-alpha-L-Ara4N (module M00761, partly present):
(1) UDP-glucose <=> UDP-glucuronate. UDP-glucose + H2O + 2 NAD+ <=> UDP-glucuronate + 2 NADH + 2 H+ (R00286, EC 1.1.1.22). Catalysed by UDPglucose 6-dehydrogenase: METESE_01810, ugd (METESE_15960).
(2) UDP-glucuronate <=> UDP-L-Ara4O. Reaction R07658. No gene is listed for this step.
(3) UDP-L-Ara4O <=> UDP-L-Ara4N. Reaction R07659. No gene is listed for this step.
(4) UDP-L-Ara4N <=> UDP-L-Ara4FN. Reaction R07660. No gene is listed for this step.
(5) UDP-L-Ara4FN <=> Undecaprenyl phosphate alpha-L-Ara4FN. UDP-L-Ara4FN + di-trans,poly-cis-Undecaprenyl phosphate <=> Undecaprenyl phosphate alpha-L-Ara4FN + UDP (R07661, EC 2.4.2.53). Catalysed by undecaprenyl-phosphate 4-deoxy-4-formamido-L-arabinose transferase: arnC (METESE_34140).
(6) Undecaprenyl phosphate alpha-L-Ara4FN <=> Undecaprenyl phosphate alpha-L-Ara4N. Undecaprenyl phosphate alpha-L-Ara4FN + H2O <=> Undecaprenyl phosphate alpha-L-Ara4N + Formate (R07662, EC 3.5.1.-). Catalysed by undecaprenyl phosphate-alpha-L-ara4FN deformylase: arnD (METESE_22440).

dTDP-L-Rha biosynthesis, Glc-1P => dTDP-L-Rha (module M00793, partly present):
(1) D-Glucose 1-phosphate <=> dTDP-glucose. dTTP + D-Glucose 1-phosphate <=> Diphosphate + dTDP-glucose (R02328, EC 2.7.7.24). Catalysed by glucose-1-phosphate thymidylyltransferase: METESE_36490.
(2) dTDP-glucose <=> dTDP-4-oxo-6-deoxy-D-glucose. dTDP-glucose <=> dTDP-4-oxo-6-deoxy-D-glucose + H2O (R06513, EC 4.2.1.46). Catalysed by dTDP-glucose 4,6-dehydratase: METESE_01800, METESE_01870, METESE_01930.
(3) dTDP-4-oxo-6-deoxy-D-glucose <=> dTDP-4-dehydro-beta-L-rhamnose. Reaction R06514. No gene is listed for this step.
(4) dTDP-4-dehydro-beta-L-rhamnose <=> dTDP-L-rhamnose. dTDP-L-rhamnose + NADP+ <=> dTDP-4-dehydro-beta-L-rhamnose + NADPH + H+ (R02777, EC 1.1.1.133). Catalysed by dTDP-4-dehydrorhamnose reductase: METESE_02450.

GDP-DDmanHep biosynthesis, sedoheptulose-7P => GDP-DDmanHep (module M01028, partly present):
(1) Sedoheptulose 7-phosphate <=> D-glycero-alpha-D-manno-Heptose 7-phosphate (R09769, EC 5.3.1.28). Catalysed by D-sedoheptulose 7-phosphate isomerase: gmhA, gmhA1.
(2) D-glycero-alpha-D-manno-Heptose 7-phosphate <=> D-glycero-alpha-D-manno-Heptose 1,7-bisphosphate. D-glycero-alpha-D-manno-Heptose 7-phosphate + ATP <=> D-glycero-alpha-D-manno-Heptose 1,7-bisphosphate + ADP (R09770, EC 2.7.1.168). Catalysed by D-glycero-alpha-D-manno-heptose-7-phosphate kinase: METESE_02530.
(3) D-glycero-alpha-D-manno-Heptose 1,7-bisphosphate <=> D-glycero-alpha-D-manno-Heptose 1-phosphate. D-glycero-alpha-D-manno-Heptose 1,7-bisphosphate + H2O <=> D-glycero-alpha-D-manno-Heptose 1-phosphate + Orthophosphate (R09771, EC 3.1.3.83). Catalysed by D-glycero-D-manno-heptose 1,7-bisphosphate phosphatase: gmhB.
(4) D-glycero-alpha-D-manno-Heptose 1-phosphate <=> GDP-D-glycero-alpha-D-manno-heptose. Reaction R09772. No gene is listed for this step.

GDP-D-Rha4N biosynthesis, Fru-6P => GDP-D-Rha4N (module M01006, partly present):
(1) D-Fructose 6-phosphate <=> D-Mannose 6-phosphate. D-Mannose 6-phosphate <=> D-Fructose 6-phosphate (R00772, EC 5.3.1.8). Catalysed by mannose-1-phosphate guanylyltransferase / mannose-6-phosphate isomerase: METESE_06860.
(2) D-Mannose 6-phosphate <=> D-Mannose 1-phosphate. Reaction R01818. No gene is listed for this step.
(3) D-Mannose 1-phosphate <=> GDP-mannose. GTP + D-Mannose 1-phosphate <=> Diphosphate + GDP-mannose (R00885, EC 2.7.7.13). Catalysed by mannose-1-phosphate guanylyltransferase: manC (METESE_06850); mannose-1-phosphate guanylyltransferase / mannose-6-phosphate isomerase: METESE_06860.
(4) GDP-mannose <=> GDP-4-dehydro-6-deoxy-D-mannose. Reaction R00888 (METESE_02540), as in step 1 of module M01018.
(5) GDP-4-dehydro-6-deoxy-D-mannose <=> GDP-4-amino-4,6-dideoxy-alpha-D-mannose. Reaction R10460. No gene is listed for this step.

Glycogen degradation, glycogen => glucose-6P (module M00855, partly present):
(1) Starch <=> D-Glucose 1-phosphate. Starch + Orthophosphate <=> Amylose + D-Glucose 1-phosphate (R02111, EC 2.4.1.1). Catalysed by glycogen phosphorylase: METESE_07990, METESE_15680; pullulanase: METESE_07980.
(2) D-Glucose 1-phosphate <=> D-Glucose 6-phosphate (R08639, EC 5.4.2.2). Catalysed by phosphoglucomutase: METESE_20370.

UDP-MurNAc biosynthesis, anhMurNAc => UDP-MurNAc (module M00996, partly present):
(1) 1,6-Anhydro-N-acetyl-beta-muramate <=> N-Acetylmuramic acid 6-phosphate. ATP + 1,6-Anhydro-N-acetyl-beta-muramate + H2O <=> ADP + N-Acetylmuramic acid 6-phosphate (R12755, EC 2.7.1.170). Catalysed by anhydro-N-acetylmuramic acid kinase: anmK (METESE_26420).
(2) N-Acetylmuramic acid 6-phosphate <=> N-Acetylmuramate. Reaction R11785. No gene is listed for this step.
(3) N-Acetylmuramate <=> N-Acetylmuramic acid alpha-1-phosphate. N-Acetylmuramate + ATP <=> N-Acetylmuramic acid alpha-1-phosphate + ADP (R11024, EC 2.7.1.221). Catalysed by N-acetylmuramate 1-kinase: METESE_35330.
(4) N-Acetylmuramic acid alpha-1-phosphate <=> UDP-N-acetylmuramate. Reaction R11025. No gene is listed for this step.

Further reactions:
- 3-Hydroxypropionyl-CoA <=> Propenoyl-CoA. 3-Hydroxypropionyl-CoA <=> Propenoyl-CoA + H2O (R03045, EC 4.2.1.17). Catalysed by 3-hydroxyacyl-CoA dehydrogenase / enoyl-CoA hydratase / 3-hydroxybutyryl-CoA epimerase / enoyl-CoA isomerase: fadB.
- Acetaldehyde <=> Acetyl-CoA. Acetaldehyde + CoA + NAD+ <=> Acetyl-CoA + NADH + H+ (R00228, EC 1.2.1.10). Catalysed by acetaldehyde dehydrogenase / alcohol dehydrogenase: METESE_15660.
- 3-Oxo-OPC8-CoA <=> OPC6-CoA. OPC6-CoA + Acetyl-CoA <=> CoA + 3-Oxo-OPC8-CoA (R07891, EC 2.3.1.16). Catalysed by acetyl-CoA acyltransferase: fadA.
- 3-Oxo-OPC6-CoA <=> OPC4-CoA. OPC4-CoA + Acetyl-CoA <=> CoA + 3-Oxo-OPC6-CoA (R07895, EC 2.3.1.16). Catalysed by acetyl-CoA acyltransferase: fadA.
- 3-Oxo-OPC4-CoA <=> (+)-7-Isojasmonic acid CoA. (+)-7-Isojasmonic acid CoA + Acetyl-CoA <=> CoA + 3-Oxo-OPC4-CoA (R07899, EC 2.3.1.16). Catalysed by acetyl-CoA acyltransferase: fadA.
- (R)-3-Hydroxybutanoyl-CoA <=> Crotonoyl-CoA. (R)-3-Hydroxybutanoyl-CoA <=> Crotonoyl-CoA + H2O (R03027, EC 4.2.1.55). Catalysed by 3-hydroxybutyryl-CoA dehydratase: METESE_33260.
- (2S)-Ethylmalonyl-CoA <=> (2R)-Ethylmalonyl-CoA (R09979, EC 5.1.99.1). Catalysed by methylmalonyl-CoA/ethylmalonyl-CoA epimerase: mceE.
- 2-Oxoglutarate <=> L-Glutamate. L-Glutamate + NADP+ + H2O <=> 2-Oxoglutarate + Ammonia + NADPH + H+ (R00248, EC 1.4.1.13, 1.4.1.3). Catalysed by glutamate dehydrogenase (NAD(P)+): gdhA (METESE_01620), METESE_32080; glutamate synthase (NADPH) small chain: METESE_06730.
- 6-(Hydroxymethyl)-7,8-dihydropterin <=> 6-Hydroxymethyl-7,8-dihydropterin diphosphate. ATP + 6-(Hydroxymethyl)-7,8-dihydropterin <=> AMP + 6-Hydroxymethyl-7,8-dihydropterin diphosphate (R03503, EC 2.7.6.3). Catalysed by 2-amino-4-hydroxy-6-hydroxymethyldihydropteridine diphosphokinase: folK (METESE_03740).
- 6-(Hydroxymethyl)-7,8-dihydropterin <=> Dihydropteroate. 6-(Hydroxymethyl)-7,8-dihydropterin + 4-Aminobenzoate <=> Dihydropteroate + H2O (R03066, EC 2.5.1.15). Catalysed by dihydropteroate synthase: METESE_15420.
- 6-Hydroxymethyl-7,8-dihydropterin diphosphate <=> Dihydropteroate. 6-Hydroxymethyl-7,8-dihydropterin diphosphate + 4-Aminobenzoate <=> Diphosphate + Dihydropteroate (R03067, EC 2.5.1.15). Catalysed by dihydropteroate synthase: METESE_15420.
- Dihydropteroate <=> Dihydrofolate. ATP + Dihydropteroate + L-Glutamate <=> ADP + Orthophosphate + Dihydrofolate (R02237, EC 6.3.2.12, 6.3.2.17). Catalysed by dihydrofolate synthase / folylpolyglutamate synthase: folC (METESE_37930).
- S-Methyl-5-thio-D-ribose 1-phosphate <=> S-Methyl-5-thio-D-ribulose 1-phosphate (R04420, EC 5.3.1.23). Catalysed by methylthioribose-1-phosphate isomerase: mtnA (METESE_09290).
- trans-Anhydromevalonate 5-phosphate <=> Isopentenyl phosphate. trans-Anhydromevalonate 5-phosphate <=> Isopentenyl phosphate + CO2 (R12895, EC 4.1.1.126). Catalysed by flavin prenyltransferase: ubiX (METESE_09040), METESE_09970.
- 5-Oxopentanoate <=> Glutarate. 5-Oxopentanoate + NAD+ + H2O <=> Glutarate + NADH + H+ (R02401, EC 1.2.1.20). Catalysed by succinate-semialdehyde dehydrogenase / glutarate-semialdehyde dehydrogenase: davD (METESE_27330).
- Glutaryl-CoA <=> Crotonoyl-CoA. Glutaryl-CoA + Electron-transferring flavoprotein <=> Crotonoyl-CoA + Reduced electron-transferring flavoprotein + CO2 (R02488, EC 1.3.8.6). Catalysed by glutaryl-CoA dehydrogenase: gcdH (METESE_30450).
- (1R,6R)-6-Hydroxy-2-succinylcyclohexa-2,4-diene-1-carboxylate <=> 2-Succinylbenzoate. 2-Succinylbenzoate + H2O <=> (1R,6R)-6-Hydroxy-2-succinylcyclohexa-2,4-diene-1-carboxylate (R04031, EC 4.2.1.113). Catalysed by o-succinylbenzoate synthase: menC (METESE_21090).
- Hydroxypyruvate <=> D-Glycerate. D-Glycerate + NAD+ <=> Hydroxypyruvate + NADH + H+ (R01388, EC 1.1.1.81). Catalysed by hydroxypyruvate reductase: METESE_11370.
- D-Glycerate <=> 2-Phospho-D-glycerate. D-Glycerate + ATP <=> 2-Phospho-D-glycerate + ADP (R08572, EC 2.7.1.165). Catalysed by glycerate 2-kinase: METESE_11620.
- alpha-D-Glucose 6-phosphate <=> beta-D-Glucose 6-phosphate (R02739, EC 5.3.1.9). Catalysed by glucose-6-phosphate isomerase: pgi.
- 2-Phosphoglycolate <=> Glycolate. 2-Phosphoglycolate + H2O <=> Glycolate + Orthophosphate (R01334, EC 3.1.3.18). Catalysed by phosphoglycolate phosphatase: METESE_01720, idgB (METESE_16450), gph-2 (METESE_20980), METESE_24610.
- Glycolate + Oxygen <=> Glyoxylate + Hydrogen peroxide (R00475, EC 1.1.3.15). Catalysed by glycolate dehydrogenase FAD-linked subunit: METESE_38000.
- Hydroxypyruvate <=> D-Glycerate. D-Glycerate + NADP+ <=> Hydroxypyruvate + NADPH + H+ (R01392, EC 1.1.1.81). Catalysed by hydroxypyruvate reductase: METESE_11370.
- Uridine <=> alpha-D-Ribose 1-phosphate. Uridine + Orthophosphate <=> Uracil + alpha-D-Ribose 1-phosphate (R01876, EC 2.4.2.2). Catalysed by pyrimidine-nucleoside phosphorylase: pdp (METESE_00170).
- D-Ribulose 1-phosphate <=> Glycerone phosphate. D-Ribulose 1-phosphate <=> Glycerone phosphate + Glycolaldehyde (R12696, EC 4.1.2.17). Catalysed by L-fuculose-phosphate aldolase: METESE_09280.
- Demethylmenaquinol <=> Menaquinol. Demethylmenaquinol + S-Adenosyl-L-methionine <=> Menaquinol + S-Adenosyl-L-homocysteine (R09736, EC 2.1.1.163). Catalysed by demethylmenaquinone methyltransferase / 2-methoxy-6-polyprenyl-1,4-benzoquinol methylase: menG (METESE_30030).
- 4-Hydroxybenzoate + all-trans-Polyprenyl diphosphate <=> 4-Hydroxy-3-polyprenylbenzoate. all-trans-Polyprenyl diphosphate + 4-Hydroxybenzoate <=> 4-Hydroxy-3-polyprenylbenzoate + Diphosphate (R05000, EC 2.5.1.39). Catalysed by 4-hydroxybenzoate polyprenyltransferase: METESE_25200.
- 4-Hydroxy-3-polyprenylbenzoate <=> 2-Polyprenylphenol. 2-Polyprenylphenol + CO2 <=> 4-Hydroxy-3-polyprenylbenzoate (R04985, EC 4.1.1.98). Catalysed by 4-hydroxy-3-polyprenylbenzoate decarboxylase: METESE_00150; flavin prenyltransferase: ubiX, METESE_09970.
- 2-Methoxy-6-all-trans-polyprenyl-1,4-benzoquinol <=> 5-Methoxy-2-methyl-3-(all-trans-polyprenyl)benzene-1,4-diol. S-Adenosyl-L-methionine + 2-Methoxy-6-all-trans-polyprenyl-1,4-benzoquinol <=> S-Adenosyl-L-homocysteine + 5-Methoxy-2-methyl-3-(all-trans-polyprenyl)benzene-1,4-diol (R09737, EC 2.1.1.201). Catalysed by demethylmenaquinone methyltransferase / 2-methoxy-6-polyprenyl-1,4-benzoquinol methylase: menG.
- Cob(II)yrinate a,c diamide <=> Adenosyl cobyrinate a,c diamide. 2 ATP + 2 Cob(II)yrinate a,c diamide + [Reduced NADPH---hemoprotein reductase] <=> 2 Triphosphate + 2 Adenosyl cobyrinate a,c diamide + [Oxidized NADPH---hemoprotein reductase] (R12184, EC 2.5.1.17). Catalysed by cob(I)alamin adenosyltransferase: METESE_34470.
- 5-Carboxy-2-pentenoyl-CoA <=> (3S)-3-Hydroxyadipyl-CoA. 5-Carboxy-2-pentenoyl-CoA + H2O <=> (3S)-3-Hydroxyadipyl-CoA (R06942, EC 4.2.1.17). Catalysed by 3-hydroxyacyl-CoA dehydrogenase / enoyl-CoA hydratase / 3-hydroxybutyryl-CoA epimerase / enoyl-CoA isomerase: fadB.
- (3S)-3-Hydroxyadipyl-CoA <=> 3-Oxoadipyl-CoA. (3S)-3-Hydroxyadipyl-CoA + NAD+ <=> 3-Oxoadipyl-CoA + NADH + H+ (R06941, EC 1.1.1.157, 1.1.1.35). Catalysed by 3-hydroxybutyryl-CoA dehydrogenase: METESE_04130; 3-hydroxyacyl-CoA dehydrogenase / enoyl-CoA hydratase / 3-hydroxybutyryl-CoA epimerase / enoyl-CoA isomerase: fadB.
- 3-Oxoadipyl-CoA <=> Succinyl-CoA. Succinyl-CoA + Acetyl-CoA <=> CoA + 3-Oxoadipyl-CoA (R00829, EC 2.3.1.16). Catalysed by acetyl-CoA acyltransferase: fadA.
- L-Formylkynurenine <=> L-Kynurenine. L-Formylkynurenine + H2O <=> Formate + L-Kynurenine (R01959, EC 3.5.1.9). Catalysed by arylformamidase: kynB (METESE_31290).
- Oxaloacetate <=> L-Aspartate. L-Aspartate + 2-Oxoglutarate <=> Oxaloacetate + L-Glutamate (R00355, EC 2.6.1.1). Catalysed by aspartate aminotransferase: METESE_07450, METESE_30480, aspC1 (METESE_34280).
- Coenzyme M 7-mercaptoheptanoylthreonine-phosphate heterodisulfide <=> Coenzyme B + Coenzyme M. Coenzyme B + Coenzyme M + 2 Oxidized ferredoxin <=> Coenzyme M 7-mercaptoheptanoylthreonine-phosphate heterodisulfide + 2 Reduced ferredoxin + 2 H+ (R11931, EC 1.8.7.3). Catalysed by heterodisulfide reductase subunit A2: METESE_06090, METESE_06110, hdrA (METESE_33970); heterodisulfide reductase subunit B2: hdrB (METESE_33960); heterodisulfide reductase subunit C2: hdrC (METESE_33950).
- Coenzyme M 7-mercaptoheptanoylthreonine-phosphate heterodisulfide <=> Coenzyme B + Coenzyme M. Coenzyme B + Coenzyme M + 2 Coenzyme F420 + 2 Reduced ferredoxin + 2 H+ <=> Coenzyme M 7-mercaptoheptanoylthreonine-phosphate heterodisulfide + 2 Reduced coenzyme F420 + 2 Oxidized ferredoxin (R11928, EC 1.8.98.4). Catalysed by heterodisulfide reductase subunit A2: METESE_06090, METESE_06110, hdrA; heterodisulfide reductase subunit B2: hdrB; heterodisulfide reductase subunit C2: hdrC.
- Coenzyme M 7-mercaptoheptanoylthreonine-phosphate heterodisulfide <=> Coenzyme B + Coenzyme M. Coenzyme B + Coenzyme M + 2 Reduced ferredoxin + 2 H+ <=> Coenzyme M 7-mercaptoheptanoylthreonine-phosphate heterodisulfide + 2 Oxidized ferredoxin + 2 Hydrogen (R11943, EC 1.8.98.5). Catalysed by heterodisulfide reductase subunit A2: METESE_06090, METESE_06110, hdrA; heterodisulfide reductase subunit B2: hdrB; heterodisulfide reductase subunit C2: hdrC; F420-non-reducing hydrogenase large subunit: METESE_06140; F420-non-reducing hydrogenase iron-sulfur subunit: METESE_06120, mvhD (METESE_33980), METESE_36710; F420-non-reducing hydrogenase small subunit: METESE_06130.
- Coenzyme M 7-mercaptoheptanoylthreonine-phosphate heterodisulfide <=> Coenzyme B + Coenzyme M. Coenzyme B + Coenzyme M + 2 Reduced ferredoxin + 2 CO2 + 2 H+ <=> Coenzyme M 7-mercaptoheptanoylthreonine-phosphate heterodisulfide + 2 Oxidized ferredoxin + 2 Formate (R11944, EC 1.8.98.6). Catalysed by heterodisulfide reductase subunit A2: METESE_06090, METESE_06110, hdrA; heterodisulfide reductase subunit B2: hdrB; heterodisulfide reductase subunit C2: hdrC; F420-non-reducing hydrogenase iron-sulfur subunit: METESE_06120, mvhD, METESE_36710.
- Anthraniloyl-CoA <=> 2-Methylquinolin-4-ol. Anthraniloyl-CoA + 2 Malonyl-CoA <=> 2-Methylquinolin-4-ol + 3 CO2 + 3 CoA (R12049, EC 2.3.1.-). Catalysed by acyl carrier protein: METESE_06320, acpP_1 (METESE_06430), acpP_2 (METESE_06450), METESE_06540, acpP_3 (METESE_26570).
- Indoleglycerol phosphate <=> Indole. Indoleglycerol phosphate <=> Indole + D-Glyceraldehyde 3-phosphate (R02340, EC 4.2.1.20). Catalysed by tryptophan synthase alpha chain: trpA; tryptophan synthase beta chain: METESE_21320.
- D-4'-Phosphopantothenate <=> (R)-4'-Phosphopantothenoyl-L-cysteine. CTP + D-4'-Phosphopantothenate + L-Cysteine <=> CMP + Diphosphate + (R)-4'-Phosphopantothenoyl-L-cysteine (R04231, EC 6.3.2.5). Catalysed by phosphopantothenoylcysteine decarboxylase / phosphopantothenate---cysteine ligase: METESE_14520.
- (R)-4'-Phosphopantothenoyl-L-cysteine <=> Pantetheine 4'-phosphate. (R)-4'-Phosphopantothenoyl-L-cysteine <=> Pantetheine 4'-phosphate + CO2 (R03269, EC 4.1.1.36). Catalysed by phosphopantothenoylcysteine decarboxylase / phosphopantothenate---cysteine ligase: METESE_14520.
- Pantetheine 4'-phosphate <=> Dephospho-CoA. ATP + Pantetheine 4'-phosphate <=> Diphosphate + Dephospho-CoA (R03035, EC 2.7.7.3). Catalysed by pantetheine-phosphate adenylyltransferase: coaD (METESE_13130).
- Nitric oxide <=> Nitrous oxide. 2 Nitric oxide + 2 Ferrocytochrome c + 2 H+ <=> Nitrous oxide + 2 Ferricytochrome c + H2O (R00294, EC 1.7.2.5). Catalysed by nitric oxide reductase subunit B: METESE_35430, METESE_36120.
- Acetate <=> Acetyl-CoA. ATP + Acetate + CoA <=> AMP + Diphosphate + Acetyl-CoA (R00235, EC 6.2.1.1). Catalysed by acetyl-CoA synthetase: acsA2 (METESE_32930), METESE_33020.
- CO2 <=> CO. CO + H2O + 2 Oxidized ferredoxin <=> CO2 + 2 Reduced ferredoxin + 2 H+ (R07157, EC 1.2.7.4). Catalysed by anaerobic carbon-monoxide dehydrogenase iron sulfur subunit: METESE_01080.
- 5,10-Methylenetetrahydrofolate <=> 5-Methyltetrahydrofolate. 5-Methyltetrahydrofolate + NAD+ <=> 5,10-Methylenetetrahydrofolate + NADH + H+ (R07168, EC 1.5.1.54). Catalysed by methionine synthase / methylenetetrahydrofolate reductase (NADH): metF-2.
- 2-Oxo-3-hydroxy-4-phosphobutanoate <=> O-Phospho-4-hydroxy-L-threonine. O-Phospho-4-hydroxy-L-threonine + 2-Oxoglutarate <=> 2-Oxo-3-hydroxy-4-phosphobutanoate + L-Glutamate (R05085, EC 2.6.1.52). Catalysed by phosphoserine aminotransferase: serC (METESE_11380).
- 3-Amino-2-oxopropyl phosphate <=> Pyridoxine phosphate. 3-Amino-2-oxopropyl phosphate + 1-Deoxy-D-xylulose 5-phosphate <=> Pyridoxine phosphate + Orthophosphate + 2 H2O (R05838, EC 2.6.99.2). Catalysed by pyridoxine 5-phosphate synthase: pdxJ (METESE_15400).
- Thiamin monophosphate <=> Thiamine. Thiamin monophosphate + H2O <=> Thiamine + Orthophosphate (R02135, EC 3.1.3.100). Catalysed by ribosome biogenesis GTPase / thiamine phosphate phosphatase: rsgA_1 (METESE_29170), rsgA_2 (METESE_35950).
- L-Tryptophan <=> Tryptamine. L-Tryptophan <=> Tryptamine + CO2 (R00685, EC 4.1.1.105, 4.1.1.28). Catalysed by aromatic-L-amino-acid/L-tryptophan decarboxylase: METESE_27500.
- UDP-N-acetyl-alpha-D-glucosamine <=> UDP-2-acetamido-2,6-dideoxy-beta-L-arabino-hexos-4-ulose. UDP-N-acetyl-alpha-D-glucosamine <=> UDP-2-acetamido-2,6-dideoxy-beta-L-arabino-hexos-4-ulose + H2O (R09697, EC 4.2.1.115). Catalysed by UDP-N-acetylglucosamine 4,6-dehydratase: wbjB (METESE_02440).
- 2-trans,6-trans-Farnesal <=> Farnesoic acid. 2-trans,6-trans-Farnesal + NAD+ + H2O <=> Farnesoic acid + NADH + H+ (R08146, EC 1.2.1.3). Catalysed by aldehyde dehydrogenase (NAD+): METESE_04820.
- 5,6-Dihydrouracil <=> 3-Ureidopropionate. 5,6-Dihydrouracil + H2O <=> 3-Ureidopropionate (R02269, EC 3.5.2.2). Catalysed by dihydropyrimidinase: hyuA (METESE_37370).
- (R)-5,6-Dihydrothymine <=> (R)-3-Ureidoisobutyrate. (R)-5,6-Dihydrothymine + H2O <=> (R)-3-Ureidoisobutyrate (R03055, EC 3.5.2.2). Catalysed by dihydropyrimidinase: hyuA.
- Dethiobiotin <=> Biotin. Dethiobiotin + Sulfur donor + 2 S-Adenosyl-L-methionine + 2 e- + 2 H+ <=> Biotin + 2 L-Methionine + 2 5'-Deoxyadenosine (R01078, EC 2.8.1.6). Catalysed by biotin synthase: METESE_23680.
- Guanidinoproclavaminic acid <=> Proclavaminic acid. Guanidinoproclavaminic acid + H2O <=> Proclavaminic acid + Urea (R05357, EC 3.5.3.22). Catalysed by proclavaminate amidinohydrolase: speB (METESE_19060).
- L-Threonine <=> 2-Oxobutanoate. L-Threonine <=> 2-Oxobutanoate + Ammonia (R00996, EC 4.3.1.19). Catalysed by threonine dehydratase: ilvA2 (METESE_30840).
- L-Cystathionine <=> L-Cysteine. L-Cystathionine + H2O <=> L-Cysteine + Ammonia + 2-Oxobutanoate (R01001, EC 4.4.1.1). Catalysed by cystathionine gamma-lyase: METESE_38420.
- 7,8-Dihydroneopterin 3'-triphosphate <=> 6-Pyruvoyltetrahydropterin. 7,8-Dihydroneopterin 3'-triphosphate <=> 6-Pyruvoyltetrahydropterin + Triphosphate (R04286, EC 4.2.3.12). Catalysed by 6-pyruvoyltetrahydropterin/6-carboxytetrahydropterin synthase: METESE_01020, METESE_03520, METESE_03800.
- L-Tyrosine <=> Tyramine. L-Tyrosine <=> Tyramine + CO2 (R00736, EC 4.1.1.28). Catalysed by aromatic-L-amino-acid/L-tryptophan decarboxylase: METESE_27500.
- Ammonia <=> L-Glutamine. ATP + L-Glutamate + Ammonia <=> ADP + Orthophosphate + L-Glutamine (R00253, EC 6.3.1.2). Catalysed by glutamine synthetase: METESE_02300, METESE_34640, glnA (METESE_36770).
- (2R)-3-Sulfolactate <=> 3-Sulfopyruvate. (2R)-3-Sulfolactate + NAD+ <=> 3-Sulfopyruvate + NADH + H+ (R07136, EC 1.1.1.337). Catalysed by L-2-hydroxycarboxylate dehydrogenase (NAD+): METESE_14790.
- N-Acetylornithine <=> L-Ornithine. N-Acetylornithine + H2O <=> Acetate + L-Ornithine (R00669, EC 3.5.1.16). Catalysed by acetylornithine deacetylase: METESE_28860.
- LysW-gamma-L-alpha-aminoadipyl 6-phosphate <=> LysW-gamma-L-alpha-aminoadipate 6-semialdehyde. LysW-gamma-L-alpha-aminoadipyl 6-phosphate + NADPH + H+ <=> LysW-gamma-L-alpha-aminoadipate 6-semialdehyde + NADP+ + Orthophosphate (R09777, EC 1.2.1.103). Catalysed by [amino group carrier protein]-6-phospho-L-2-aminoadipate/5-phospho-L-glutamate reductase: argC1 (METESE_28820).
- D-Glyceraldehyde <=> D-Glycerate. D-Glyceraldehyde + H2O + Oxidized ferredoxin <=> D-Glycerate + H+ + Reduced ferredoxin (R08571, EC 1.2.7.5). Catalysed by aldehyde:ferredoxin oxidoreductase: METESE_01070, METESE_01140.
- L-Tyrosine <=> 3-(4-Hydroxyphenyl)pyruvate. L-Tyrosine + 2-Oxoglutarate <=> 3-(4-Hydroxyphenyl)pyruvate + L-Glutamate (R00734, EC 2.6.1.1, 2.6.1.9). Catalysed by aspartate aminotransferase: METESE_07450, METESE_30480, aspC1; histidinol-phosphate aminotransferase: METESE_08180, hisC2.
- 3-(4-Hydroxyphenyl)pyruvate <=> Homogentisate. 3-(4-Hydroxyphenyl)pyruvate + Oxygen <=> Homogentisate + CO2 (R02521, EC 1.13.11.27). Catalysed by 4-hydroxyphenylpyruvate dioxygenase: METESE_10760.
- Homogentisate <=> 4-Maleylacetoacetate. Homogentisate + Oxygen <=> 4-Maleylacetoacetate (R02519, EC 1.13.11.5). Catalysed by homogentisate 1,2-dioxygenase: hmgA (METESE_10750).
- Propanoyl-CoA <=> Propenoyl-CoA. Electron-transferring flavoprotein + Propanoyl-CoA <=> Reduced electron-transferring flavoprotein + Propenoyl-CoA (R04432, EC 1.3.8.1). Catalysed by butyryl-CoA dehydrogenase: METESE_04180, METESE_10630.
- Pantothenate <=> D-4'-Phosphopantothenate. ATP + Pantothenate <=> ADP + D-4'-Phosphopantothenate (R03018, EC 2.7.1.33). Catalysed by type III pantothenate kinase: coaX (METESE_13400).
- Palmitoyl-CoA <=> 3-Dehydrosphinganine. Palmitoyl-CoA + L-Serine <=> 3-Dehydrosphinganine + CoA + CO2 (R01281, EC 2.3.1.50). Catalysed by serine palmitoyltransferase: glyA1 (METESE_21150).
- LysW-L-glutamyl 5-phosphate <=> LysW-L-glutamate 5-semialdehyde. LysW-L-glutamyl 5-phosphate + NADPH + H+ <=> LysW-L-glutamate 5-semialdehyde + NADP+ + Orthophosphate (R10931, EC 1.2.1.106). Catalysed by [amino group carrier protein]-6-phospho-L-2-aminoadipate/5-phospho-L-glutamate reductase: argC1.
- 5-Carboxymethyl-2-hydroxymuconate <=> 5-Carboxy-2-oxohept-3-enedioate (R04379, EC 5.3.3.10). Catalysed by 5-carboxymethyl-2-hydroxymuconate isomerase: METESE_17540.
- L-Serine <=> Pyruvate. L-Serine <=> Pyruvate + Ammonia (R00220, EC 4.3.1.17, 4.3.1.19). Catalysed by L-serine dehydratase: METESE_17440, METESE_17450; threonine dehydratase: ilvA2.
- 3-Aminopropanal <=> beta-Alanine. 3-Aminopropanal + NAD+ + H2O <=> beta-Alanine + NADH + H+ (R00904, EC 1.2.1.3). Catalysed by aldehyde dehydrogenase (NAD+): METESE_04820.
- D-Glucose 1-phosphate <=> CDP-glucose. CTP + D-Glucose 1-phosphate <=> Diphosphate + CDP-glucose (R00956, EC 2.7.7.33). Catalysed by glucose-1-phosphate cytidylyltransferase: METESE_01790.
- CDP-4-dehydro-6-deoxy-D-glucose <=> CDP-4-dehydro-3,6-dideoxy-D-glucose. CDP-4-dehydro-3,6-dideoxy-D-glucose + NAD+ + H2O <=> CDP-4-dehydro-6-deoxy-D-glucose + NADH + H+ (R03391, EC 1.17.1.1). Catalysed by CDP-4-dehydro-6-deoxyglucose reductase, E1: rfbH (METESE_01820).
- CDP-4-dehydro-6-deoxy-D-glucose <=> CDP-4-dehydro-3,6-dideoxy-D-glucose. CDP-4-dehydro-3,6-dideoxy-D-glucose + NADP+ + H2O <=> CDP-4-dehydro-6-deoxy-D-glucose + NADPH + H+ (R03392, EC 1.17.1.1). Catalysed by CDP-4-dehydro-6-deoxyglucose reductase, E1: rfbH.
- UDP-N-acetyl-alpha-D-glucosamine <=> UDP-N-acetyl-2-amino-2-deoxy-D-glucuronate. UDP-N-acetyl-alpha-D-glucosamine + 2 NAD+ + H2O <=> UDP-N-acetyl-2-amino-2-deoxy-D-glucuronate + 2 NADH + 2 H+ (R00421, EC 1.1.1.136). Catalysed by UDP-N-acetyl-D-glucosamine dehydrogenase: METESE_03970.
- Decaprenol phosphate + UDP-N-acetyl-D-glucosamine <=> GlcNAc-pyrophosphoryldecaprenol. UDP-N-acetyl-D-glucosamine + Decaprenol phosphate <=> UMP + GlcNAc-pyrophosphoryldecaprenol (R12075, EC 2.7.8.35). Catalysed by UDP-GlcNAc:undecaprenyl-phosphate/decaprenyl-phosphate GlcNAc-1-phosphate transferase: METESE_02600.
- 1D-myo-Inositol 3-phosphate <=> myo-Inositol. 1D-myo-Inositol 3-phosphate + H2O <=> myo-Inositol + Orthophosphate (R01187, EC 3.1.3.25). Catalysed by myo-inositol-1(or 4)-monophosphatase: suhB (METESE_27400).
- L-Arginine <=> Agmatine. L-Arginine <=> Agmatine + CO2 (R00566, EC 4.1.1.19). Catalysed by arginine decarboxylase: METESE_00130, speA (METESE_14340).
- N4-Acetylaminobutanal <=> 4-Acetamidobutanoate. N4-Acetylaminobutanal + NAD+ + H2O <=> 4-Acetamidobutanoate + NADH + H+ (R05050, EC 1.2.1.3). Catalysed by aldehyde dehydrogenase (NAD+): METESE_04820.
- 5-Hydroxy-L-tryptophan <=> Serotonin. 5-Hydroxy-L-tryptophan <=> Serotonin + CO2 (R02701, EC 4.1.1.28). Catalysed by aromatic-L-amino-acid/L-tryptophan decarboxylase: METESE_27500.
- 3,4-Dihydroxy-L-phenylalanine <=> Dopamine. 3,4-Dihydroxy-L-phenylalanine <=> Dopamine + CO2 (R02080, EC 4.1.1.28). Catalysed by aromatic-L-amino-acid/L-tryptophan decarboxylase: METESE_27500.
- UDP-alpha-D-galactose <=> UDP-glucose. UDP-glucose <=> UDP-alpha-D-galactose (R00291, EC 5.1.3.2). Catalysed by UDP-glucose 4-epimerase: METESE_14810, METESE_14900.
- 2-Oxo-2,3-dihydrofuran-5-acetate <=> 3-Oxoadipate. 2-Oxo-2,3-dihydrofuran-5-acetate + H2O <=> 3-Oxoadipate (R02991, EC 3.1.1.24). Catalysed by 3-oxoadipate enol-lactonase: rutD (METESE_16170).
- 1-Acyl-sn-glycerol 3-phosphate <=> Phosphatidate. Phosphatidate + CoA <=> 1-Acyl-sn-glycerol 3-phosphate + Acyl-CoA (R02241, EC 2.3.1.51). Catalysed by 1-acyl-sn-glycerol-3-phosphate acyltransferase: METESE_24560, METESE_35800.
- 2,5-Dioxopentanoate <=> 2-Oxoglutarate. 2,5-Dioxopentanoate + NADP+ + H2O <=> 2-Oxoglutarate + NADPH + H+ (R00264, EC 1.2.1.3). Catalysed by aldehyde dehydrogenase (NAD+): METESE_04820.
- dTDP-4-oxo-6-deoxy-D-glucose <=> dTDP-4-amino-4,6-dideoxy-D-galactose. dTDP-4-amino-4,6-dideoxy-D-galactose + 2-Oxoglutarate <=> dTDP-4-oxo-6-deoxy-D-glucose + L-Glutamate (R04438, EC 2.6.1.59). Catalysed by dTDP-4-amino-4,6-dideoxygalactose transaminase: wecE (METESE_36350).
- 3-Phosphonooxypyruvate <=> O-Phospho-L-serine. O-Phospho-L-serine + 2-Oxoglutarate <=> 3-Phosphonooxypyruvate + L-Glutamate (R04173, EC 2.6.1.52). Catalysed by phosphoserine aminotransferase: serC.
- Phenylpyruvate <=> L-Phenylalanine. L-Phenylalanine + 2-Oxoglutarate <=> Phenylpyruvate + L-Glutamate (R00694, EC 2.6.1.1, 2.6.1.9). Catalysed by aspartate aminotransferase: METESE_07450, METESE_30480, aspC1; histidinol-phosphate aminotransferase: METESE_08180, hisC2.
- Prephenate <=> 3-(4-Hydroxyphenyl)pyruvate. Prephenate + NAD+ <=> 3-(4-Hydroxyphenyl)pyruvate + CO2 + NADH + H+ (R01728, EC 1.3.1.12). Catalysed by prephenate dehydrogenase: METESE_34750.
- Succinate semialdehyde <=> Succinate. Succinate semialdehyde + NAD+ + H2O <=> Succinate + NADH + H+ (R00713, EC 1.2.1.16). Catalysed by succinate-semialdehyde dehydrogenase / glutarate-semialdehyde dehydrogenase: davD.
- Succinate semialdehyde <=> Succinate. Succinate semialdehyde + NADP+ + H2O <=> Succinate + NADPH + H+ (R00714, EC 1.2.1.16, 1.2.1.79). Catalysed by succinate-semialdehyde dehydrogenase / glutarate-semialdehyde dehydrogenase: davD.
- alpha-D-Glucose 6-phosphate <=> D-Glucose 1-phosphate. D-Glucose 1-phosphate <=> alpha-D-Glucose 6-phosphate (R00959, EC 5.4.2.2). Catalysed by phosphoglucomutase: METESE_20370.
- L-Glutamate 5-semialdehyde <=> L-Glutamate. L-Glutamate 5-semialdehyde + NADP+ + H2O <=> L-Glutamate + NADPH + H+ (R13148, EC 1.2.1.88). Catalysed by 1-pyrroline-5-carboxylate dehydrogenase: pruA (METESE_01180).
- UDP-glucuronate <=> UDP-D-xylose. UDP-glucuronate <=> UDP-D-xylose + CO2 (R01384, EC 4.1.1.35). Catalysed by UDP-glucuronate decarboxylase: METESE_01800.
- 2,4-Diacetamido-2,4,6-trideoxy-D-mannopyranose <=> N,N'-Diacetyllegionaminate. 2,4-Diacetamido-2,4,6-trideoxy-D-mannopyranose + Phosphoenolpyruvate + H2O <=> N,N'-Diacetyllegionaminate + Orthophosphate (R10304, EC 2.5.1.101). Catalysed by N,N'-diacetyllegionaminate synthase: METESE_01910.
- Nitrite <=> Ammonia. Ammonia + 2 H2O + 6 Ferricytochrome c <=> Nitrite + 6 Ferrocytochrome c + 6 H+ (R05712, EC 1.7.2.2). Catalysed by nitrite reductase (cytochrome c-552): nrfA (METESE_37420); cytochrome c nitrite reductase small subunit: nrfC (METESE_37430).
- D-Arginine <=> 5-Guanidino-2-oxopentanoate. D-Arginine + Acceptor + H2O <=> 5-Guanidino-2-oxopentanoate + Ammonia + Reduced acceptor (R11018, EC 1.4.99.6). Catalysed by D-arginine dehydrogenase: METESE_29680.
- UDP-N-acetyl-alpha-D-glucosamine <=> UDP-N-acetyl-D-mannosamine (R00420, EC 5.1.3.14). Catalysed by UDP-N-acetylglucosamine 2-epimerase (non-hydrolysing): METESE_02460.
- Hexadecanoic acid <=> Palmitoyl-CoA. ATP + Hexadecanoic acid + CoA <=> AMP + Palmitoyl-CoA + Diphosphate (R01280, EC 6.2.1.3). Catalysed by long-chain-fatty-acid---CoA ligase: METESE_10310, METESE_10440, METESE_11590, METESE_24860.
- Ubiquinone + NADH + H+ => Ubiquinol + NAD+. Ubiquinone + NADH + H+ + 4 H+ <=> Ubiquinol + NAD+ + 4 H+ (R11945, EC 7.1.1.2). Catalysed by NADH-quinone oxidoreductase subunit A: nuoA_1 (METESE_35620), nuoA_2 (METESE_38290); NADH-quinone oxidoreductase subunit B: METESE_35610, nuoB (METESE_38280); NADH-quinone oxidoreductase subunit C: METESE_35600; NADH-quinone oxidoreductase subunit D: nuoD2 (METESE_35590), nuoD (METESE_38260); NADH-quinone oxidoreductase subunit E: nuoE (METESE_02050), METESE_12960; NADH-quinone oxidoreductase subunit F: nuoF (METESE_02040), METESE_03920, METESE_12980, METESE_17720; NADH-quinone oxidoreductase subunit G: METESE_35870; NADH-quinone oxidoreductase subunit H: nuoH (METESE_36110), nuoH1 (METESE_38250); NADH-quinone oxidoreductase subunit I: nuoI_1 (METESE_36100), nuoI_2 (METESE_38240); NADH-quinone oxidoreductase subunit J: nuoJ2 (METESE_38230); NADH-quinone oxidoreductase subunit K: nuoK (METESE_36080), nuoK1 (METESE_38220); NADH-quinone oxidoreductase subunit L: nuoL-1_1 (METESE_36070), nuoL-1_2 (METESE_38210); NADH-quinone oxidoreductase subunit M: nuoM-1_1 (METESE_36060), nuoM-1_2 (METESE_38200); NADH-quinone oxidoreductase subunit N: nuoN_1 (METESE_36050), nuoN_2 (METESE_38190); NAD(P)H-quinone oxidoreductase subunit 6: ndhG (METESE_36090).
- D-Ribose 5-phosphate <=> 5-Phospho-alpha-D-ribose 1-diphosphate. ATP + D-Ribose 5-phosphate <=> AMP + 5-Phospho-alpha-D-ribose 1-diphosphate (R01049, EC 2.7.6.1). Catalysed by ribose-phosphate pyrophosphokinase: prs (METESE_03450).
- 2-Oxoadipate <=> Glutaryl-CoA. 2-Oxoadipate + CoA + NAD+ <=> Glutaryl-CoA + CO2 + NADH + H+ (R01933, EC 1.2.1.-). Catalysed by dihydrolipoyl dehydrogenase: METESE_35790; 2-oxoglutarate dehydrogenase E2 component (dihydrolipoamide succinyltransferase): METESE_15030.
- Malonyl-[acyl-carrier protein] + Hexadecanoyl-[acp] <=> 3-Oxostearoyl-[acp]. Hexadecanoyl-[acp] + Malonyl-[acyl-carrier protein] <=> 3-Oxostearoyl-[acp] + Acyl-carrier protein + CO2 (R07762, EC 2.3.1.179). Catalysed by 3-oxoacyl-[acyl-carrier-protein] synthase II: fabF, METESE_26560.
- 3-Oxostearoyl-[acp] <=> (3R)-3-Hydroxyoctadecanoyl-[acyl-carrier protein]. 3-Oxostearoyl-[acp] + NADPH + H+ <=> (3R)-3-Hydroxyoctadecanoyl-[acyl-carrier protein] + NADP+ (R07763, EC 1.1.1.100). Catalysed by 3-oxoacyl-[acyl-carrier protein] reductase: fabG_1, METESE_03280, fabG_2, METESE_10810, fabG_3, fabG_4.
- (3R)-3-Hydroxyoctadecanoyl-[acyl-carrier protein] <=> (2E)-Octadecenoyl-[acp]. (3R)-3-Hydroxyoctadecanoyl-[acyl-carrier protein] <=> (2E)-Octadecenoyl-[acp] + H2O (R07764, EC 2.3.1.-, 4.2.1.-). Catalysed by 3-hydroxyacyl-[acyl-carrier-protein] dehydratase: fabZ.
